G177_carveme (liaochen1988/Deep_learning_metabolomics_Sergei): Murein Biosynthesis
Organism: an organism or community that the file does not name
8 reactions and 4 genes.
The model file names no subsystems; reactions are grouped by the subsystem or pathway that their identifiers have in BiGG, VMH, KEGG or MetaCyc, so a group may be only a fragment of its pathway.

1. Murein D,D-carboxypeptidase (murein5p3p) (periplasm) (MDDCP5pp), EC 3.4.16.4
   H2O + Two linked disacharide pentapeptide and tripeptide murein units (uncrosslinked, middle of chain) => D-Alanine + Two linked disacharide tetrapeptide and tripeptide murein units (uncrosslinked, middle of chain)  (periplasm)
   Genes: PFFPKHCH_00703

2. Murein polymerizing transglycosylase (MPTG)
   2 Undecaprenyl-diphospho-N-acetylmuramoyl-(N-acetylglucosamine)-L-ala-D-glu-meso-2,6-diaminopimeloyl-D-ala-D-ala [cytosol] => 2 H+ [cytosol] + Two linked disacharide pentapeptide murein units (uncrosslinked, middle of chain) [periplasm] + 2 Undecaprenyl diphosphate [cytosol]
   Genes: PFFPKHCH_00249 or PFFPKHCH_00439

3. Murein crosslinking transpeptidase 1A:(A2pm->D-ala) (periplasm) (MCTP1App)
   Two linked disacharide pentapeptide murein units (uncrosslinked, middle of chain) => D-Alanine + Two disacharide linked murein units, pentapeptide crosslinked tetrapeptide (A2pm->D-ala) (middle of chain)  (periplasm)
   Genes: PFFPKHCH_00662

4. Murein D,D-carboxypeptidase (murein5px4p) (periplasm) (MDDCP1pp), EC 3.4.16.4
   H2O + Two disacharide linked murein units, pentapeptide crosslinked tetrapeptide (A2pm->D-ala) (middle of chain) => D-Alanine + Two disacharide linked murein units, tetrapeptide corsslinked tetrapeptide (A2pm->D-ala) (middle of chain)  (periplasm)
   Genes: PFFPKHCH_00703

5. Murein crosslinking transpeptidase 1B:(A2pm->A2pm) (periplasm) (MCTP1Bpp)
   Two linked disacharide pentapeptide murein units (uncrosslinked, middle of chain) => D-Alanyl-D-alanine + Two disacharide linked murein units, pentapeptide corsslinked tripeptide (A2pm->A2pm) (middle of chain)  (periplasm)
   Genes: PFFPKHCH_00662

6. Murein D,D-carboxypeptidase (murein5p5p) (periplasm) (MDDCP3pp), EC 3.4.16.4
   H2O + Two linked disacharide pentapeptide murein units (uncrosslinked, middle of chain) => D-Alanine + Two linked disacharide pentapeptide and tetrapeptide murein units (uncrosslinked, middle of chain)  (periplasm)
   Genes: PFFPKHCH_00703

7. Murein D,D-carboxypeptidase (murein5p4p) (periplasm) (MDDCP4pp), EC 3.4.16.4
   H2O + Two linked disacharide pentapeptide and tetrapeptide murein units (uncrosslinked, middle of chain) => D-Alanine + Two linked disacharide tetrapeptide murein units (uncrosslinked, middle of chain)  (periplasm)
   Genes: PFFPKHCH_00703

8. Murein L,D-carboxypeptidase (murein4p4p) (periplasm) (MLDCP1Bpp), EC 3.4.17.13
   H2O + Two linked disacharide tetrapeptide murein units (uncrosslinked, middle of chain) => D-Alanine + Two linked disacharide tetrapeptide and tripeptide murein units (uncrosslinked, middle of chain)  (periplasm)

Genes: PFFPKHCH_00662, PFFPKHCH_00703, PFFPKHCH_00249, PFFPKHCH_00439